Transport Outer Membrane Porin in an organism or community that the file does not name
Subsystem of 164 (SBRG/bigg_models), a genome-scale metabolic model of an organism or community that the file does not name. It holds 18 reactions and 4 genes.

- 3-Phospho-D-glycerate [extracellular] <=> 3-Phospho-D-glycerate [periplasm]. 3 Phospho D glycerate transport via diffusion extracellular to periplasm, encoded by SFxv_0306 or SFxv_2039 or SFxv_2535.
- Isocitrate [extracellular] <=> Isocitrate [periplasm]. Citrate transport via diffusion extracellular to periplasm, encoded by SFxv_0306 or SFxv_2039 or SFxv_2535.
- L-Cystine [extracellular] <=> L-Cystine [periplasm]. L cystine transport via diffusion extracellular to periplasm, encoded by SFxv_0306 or SFxv_2039 or SFxv_2535.
- Oxaloacetate [extracellular] <=> Oxaloacetate [periplasm]. Oxaloacetate transport via diffusion extracellular to periplasm (EC 5.3.2.2), encoded by SFxv_2039 or SFxv_0306 or SFxv_2535.
- Salmochelin-SX [extracellular] <=> Salmochelin-SX [periplasm]. Salmochelin SX via diffusion extracellular to periplasm, encoded by SFxv_0306 or SFxv_2039 or SFxv_2535.
- cis-Aconitate [extracellular] <=> cis-Aconitate [periplasm]. Cisaconitat transport via diffusion extracellular to periplasm, encoded by SFxv_0306 or SFxv_2039 or SFxv_2535.
- Aminoimidazole-riboside [extracellular] <=> Aminoimidazole-riboside [periplasm]. Aminoimidazole riboside transport via diffusion extracellular to periplasm, encoded by SFxv_0306 or SFxv_2039 or SFxv_2535.
- 2-Deoxy-D-ribose [extracellular] <=> 2-Deoxy-D-ribose [periplasm]. Deoxyribose transport via diffusion extracellular to periplasm, encoded by SFxv_0306 or SFxv_2039 or SFxv_2535.
- Tetrathionate [extracellular] <=> Tetrathionate [periplasm]. Tetrathionate transport via diffusion extracellular to periplasm, encoded by SFxv_0306 or SFxv_2039 or SFxv_2535.
- 2-Aminoethylphosphonate [extracellular] <=> 2-Aminoethylphosphonate [periplasm]. AEP transport via diffusion extracellular to periplasm, encoded by SFxv_0306 or SFxv_2039 or SFxv_2535.
- D-Tagatose [extracellular] <=> D-Tagatose [periplasm]. D Tagatose transport via diffusion extracellular to periplasm, encoded by SFxv_0306 or SFxv_2039 or SFxv_2535.
- D-Glycerate-2-phosphate [extracellular] <=> D-Glycerate-2-phosphate [periplasm]. D Glycerate 2 phosphate transport via diffusion extracellular to periplasm, encoded by SFxv_0306 or SFxv_2039 or SFxv_2535.
- Formamide [extracellular] <=> Formamide [periplasm]. Formamide transport via diffusion extracellular to periplasm, encoded by SFxv_0306 or SFxv_2039 or SFxv_2535.
- cellobiose [extracellular] <=> Cellobiose [periplasm]. Cellobiose transport transport via diffusion extracellular to periplasm, encoded by SFxv_0306 or SFxv_1001 or SFxv_2039 or SFxv_2535.
- Raffinose [extracellular] <=> Raffinose [periplasm]. Raffinose transport transport via diffusion extracellular to periplasm, encoded by SFxv_0306 or SFxv_1001 or SFxv_2039 or SFxv_2535.
- 3 Hydroxyphenylacetic acid [extracellular] <=> 3 Hydroxyphenylacetic acid [periplasm]. 3 hydroxyphenylacetic acid transport via diffusion extracellular to periplasm, encoded by SFxv_0306 or SFxv_1001 or SFxv_2039 or SFxv_2535.
- D Galactosamine [extracellular] <=> D Galactosamine [periplasm]. D Galactosamine transport transport via diffusion extracellular to periplasm, encoded by SFxv_0306 or SFxv_1001 or SFxv_2039 or SFxv_2535.
- Salicin [extracellular] <=> Salicin [periplasm]. Salicin transport transport via diffusion extracellular to periplasm, encoded by SFxv_0306 or SFxv_1001 or SFxv_2039 or SFxv_2535.